# Cardiolipin Biosynthesis CL(i-14:0/18:0/i-18:0/24:0) (SMP0240288, PW242038)

Organism: Homo sapiens
Category: Metabolite Pathway / Metabolic

## Summary
Cardiolipin (CL) is an important component of the inner mitochondrial membrane where it constitutes about 20% of the total lipid composition. It is essential for the optimal function of numerous enzymes that are involved in mitochondrial energy metabolism (Wikipedia). Cardiolipin biosynthesis occurs mainly in the mitochondria, but there also exists an alternative synthesis route for CDP-diacylglycerol that takes place in the endoplasmic reticulum. This second route may supplement this pathway. All membrane-localized enzymes are coloured dark green in the image. First, dihydroxyacetone phosphate (or glycerone phosphate) from glycolysis is used by the cytosolic enzyme glycerol-3-phosphate dehydrogenase [NAD(+)] to synthesize sn-glycerol 3-phosphate. Second, the mitochondrial outer membrane enzyme glycerol-3-phosphate acyltransferase esterifies an acyl-group to the sn-1 position of sn-glycerol 3-phosphate to form 1-acyl-sn-glycerol 3-phosphate (lysophosphatidic acid or LPA). Third, the enzyme 1-acyl-sn-glycerol-3-phosphate acyltransferase converts LPA into phosphatidic acid (PA or 1,2-diacyl-sn-glycerol 3-phosphate) by esterifying an acyl-group to the sn-2 position of the glycerol backbone. PA is then transferred to the inner mitochondrial membrane to continue cardiolipin synthesis. Fourth, magnesium-dependent phosphatidate cytidylyltransferase catalyzes the conversion of PA into CDP-diacylglycerol. Fifth, CDP-diacylglycerol--glycerol-3-phosphate 3-phosphatidyltransferase synthesizes phosphatidylglycerophosphate (PGP). Sixth, phosphatidylglycerophosphatase and protein-tyrosine phosphatase dephosphorylates PGP to form phosphatidylglycerol (PG). Last, cardiolipin synthase catalyzes the synthesis of cardiolipin by transferring a phosphatidyl group from a second CDP-diacylglycerol to PG. It requires a divalent metal cation cofactor.

## Reactions among these elements
1. Dihydroxyacetone phosphate + NADH => Glycerol 3-phosphate + NAD; enzyme: Glycerol-3-phosphate dehydrogenase [NAD(+)], cytoplasmic (GPD1)
2. Isotetradecanoyl-CoA + Glycerol 3-phosphate => Coenzyme A + LysoPA(i-14:0/0:0); enzyme: Glycerol-3-phosphate acyltransferase (GPAM)

## Proteins
Glycerol-3-phosphate dehydrogenase [NAD(+)], cytoplasmic (GPD1, P21695); 1-Acyl-sn-glycerol-3-phosphate acyltransferase epsilon (AGPAT5, Q9NUQ2); Phosphatidate cytidylyltransferase 2 (CDS2, O95674); CDP-diacylglycerol--glycerol-3-phosphate 3-phosphatidyltransferase, mitochondrial (PGS1, Q32NB8); Phosphatidylglycerophosphatase and protein-tyrosine phosphatase 1 (PTPMT1, Q8WUK0); Cardiolipin synthase (CRLS1, Q9UJA2); Glycerol-3-phosphate acyltransferase

## Genes in the diagram
GPAM

## Metabolites
Coenzyme A; Cytidine monophosphate; Cytidine triphosphate; Dihydroxyacetone phosphate; Glycerol 3-phosphate; Hydrogen Ion; Isotetradecanoyl-CoA; LysoPA(i-14:0/0:0); NAD; NADH; PG(16:0/16:0); Phosphate; Pyrophosphate; Stearoyl-CoA; Water

## References
PMID 16678169, PMID 21173190, PMID 22409430, PMID 16460752, PMID 24549054, PMID 7772607, PMID 14702039, PMID 17974005